# Bacterial secretion system - Corynebacterium ulcerans 210931
KEGG pathway cuq03070
Organism: Corynebacterium ulcerans 210931 (Prokaryotes > Bacteria > Actinomycetota > Corynebacterium)
The steps and any description are KEGG's general ones. This genome's genes are matched to them by orthology.
Class: Environmental Information Processing > Membrane transport

[Genes]
secD (Cul210931_1234): Protein translocase subunit SecD [K03072]
secF (Cul210931_1233): Protein-export membrane protein SecF [K03074]
secE (Cul210931_0356): Protein translocase subunit [K03073]
secG (Cul210931_1168): Protein-export membrane protein [K03075]
secY (Cul210931_0437): Protein translocase subunit [K03076]
secN (Cul210931_1235): Preprotein translocase subunit YajC [K03210]
Cul210931_2177: 60Kd inner membrane protein [K03217]
yidC1 (Cul210931_2293): Inner membrane protein translocase component YidC [K03217]
secA2 (Cul210931_1055): Protein translocase subunit [K03070; EC 7.4.2.8]
secA1 (Cul210931_0577): Protein translocase subunit [K03070; EC 7.4.2.8]
ftsY (Cul210931_1405): Signal recognition particle receptor FtsY (SRP receptor) [K03110]
ffh (Cul210931_1402): Signal recognition particle protein [K03106; EC 3.6.5.4]
tatA (Cul210931_1096): Sec-independent protein translocase protein [K03116]
tatB (Cul210931_0842): Sec-independent protein translocase protein [K03117]
tatC (Cul210931_1095): Sec-independent protein translocase protein [K03118]
